Path2Models BMID000000141891: Reactions with no subsystem (part 3 of 6)
Organism: Rhizobium leguminosarum bv. trifolii (strain WSM1325)
859 reactions and 854 genes.

263. MNXR64142_i, EC 1.14.11.-
   CO(2) + succinate(2-) + a 2-hydroxy-3-methyl-branched 2,3,4-saturated fatty acyl-CoA <=> 2-oxoglutarate + dioxygen + a 3-methyl-branched 2,3,4-saturated fatty acyl-CoA  (intracellular)
   Genes: MetaCyc_GHX2_2707_MONOMER or MetaCyc_GHX2_3814_MONOMER

264. MNXR64141_i, EC 6.2.1.-
   diphosphate(3-) + AMP + a 3-methyl-branched 2,3,4-saturated fatty acyl-CoA <=> CoA + ATP + a 3-methyl-branched 2,3,4-saturated fatty acid  (intracellular)
   Genes: MetaCyc_GHX2_145_MONOMER

265. MNXR61625_i
   CoA + 2-oxoglutarate + NAD(+) <=> NADH(2-) + CO(2) + succinyl-CoA  (intracellular)
   Genes: MetaCyc_GHX2_4020_MONOMER

266. MNXR64188_i, EC 6.2.1.4
   H(+) + CoA + succinate(2-) + GTP <=> GDP(2-) + phosphate + succinyl-CoA  (intracellular)
   Genes: MetaCyc_GHX2_4021_MONOMER

267. MNXR62033_i, EC 5.4.99.2
   (R)-methylmalonyl-CoA <=> succinyl-CoA  (intracellular)
   Genes: MetaCyc_GHX2_6820_MONOMER

268. MNXR64196_i, EC 2.3.1.117
   H2O + (S)-2,3,4,5-tetrahydrodipicolinate(2-) + succinyl-CoA <=> CoA + L-2-succinylamino-6-oxoheptanedioate(3-)  (intracellular)
   Genes: MetaCyc_GHX2_79_MONOMER

269. MNXR61980_i, EC 2.3.1.46
   CoA + O-succinyl-L-homoserinate(1-) <=> L-homoserine zwitterion + succinyl-CoA  (intracellular)
   Genes: MetaCyc_GHX2_4185_MONOMER

270. MNXR64187_i, EC 6.2.1.5
   ADP + phosphate + succinyl-CoA <=> CoA + succinate(2-) + ATP  (intracellular)
   Genes: MetaCyc_GHX2_4021_MONOMER or MetaCyc_GHX2_4023_MONOMER

271. MNXR55084_i, EC 1.4.3.-, 1.4.3.16
   H(+) + succinate(2-) + Iminoaspartate <=> L-aspartate(1-) + fumarate(2-)  (intracellular)
   Genes: MetaCyc_GHX2_6088_MONOMER

272. MNXR62985_i, EC 6.3.2.29
   ATP + L-aspartate(1-) + cyanophycin primer <=> ADP + phosphate + cyanophycin primer-L-aspartate  (intracellular)
   Genes: MetaCyc_GHX2_6525_MONOMER

273. MNXR62986_i, EC 6.3.2.30
   ATP + L-argininium(1+) + cyanophycin primer-L-aspartate <=> ADP + cyanophycin macromolecule + phosphate  (intracellular)
   Genes: MetaCyc_GHX2_6525_MONOMER

274. MNXR61844_i, EC 6.3.2.30
   ADP + cyanophycin macromolecule + phosphate <=> [cyanophycin]-L-aspartate + ATP + L-argininium(1+)  (intracellular)
   Genes: MetaCyc_GHX2_6525_MONOMER

275. MNXR61843_i, EC 6.3.2.29
   ATP + L-aspartate(1-) + cyanophycin macromolecule <=> [cyanophycin]-L-aspartate + ADP + phosphate  (intracellular)
   Genes: MetaCyc_GHX2_6525_MONOMER

276. MNXR9564_i, EC 1.14.11.34
   H(+) + N(omega)-hydroxyarginine + CO(2) + succinate(2-) <=> 2-oxoglutarate + dioxygen + L-argininium(1+)  (intracellular)

277. L-Lysine:2-oxoglutarate 6-aminotransferase (MNXR33709_i), EC 2.6.1.36
   2-oxoglutarate + L-lysinium(1+) <=> allysine zwitterion + L-glutamate  (intracellular)
   Genes: MetaCyc_GHX2_187_MONOMER

278. MNXR63924_i, EC 2.4.1.-
   2 H(+) + diphosphate(3-) + AMP + glutamyl-queuosine at position 34 of a tRNAAsp <=> ATP + L-glutamate + queuosine at position 34 of a tRNAAsp  (intracellular)
   Genes: MetaCyc_GHX2_3897_MONOMER

279. MNXR37935_i, EC 6.3.2.17
   a 5,10-methylene-tetrahydrofolate + ATP + L-glutamate <=> a 5,10-methylene-tetrahydrofolate + ADP + phosphate  (intracellular)
   Genes: MetaCyc_GHX2_4337_MONOMER

280. MNXR37110_i, EC 6.3.2.17
   ATP + an N10-formyl-tetrahydrofolate + L-glutamate <=> ADP + an N10-formyl-tetrahydrofolate + phosphate  (intracellular)
   Genes: MetaCyc_GHX2_4337_MONOMER

281. MNXR22734_i, EC 6.3.4.3
   ADP + an N10-formyl-tetrahydrofolate + phosphate <=> a tetrahydrofolate-glutamate + ATP + formate  (intracellular)
   Genes: MetaCyc_GHX2_3115_MONOMER

282. GTP 7,8-8,9-dihydrolase (MNXR2834_i), EC 3.5.4.16
   H2O + GTP <=> H(+) + formate + 7,8-dihydroneopterin 3'-triphosphate(4-)  (intracellular)
   Genes: MetaCyc_GHX2_2077_MONOMER

283. MNXR22038_i
   H(+) + a reduced hydrogenase 3 + CO(2) <=> an oxidized hydrogenase 3 + formate  (intracellular)
   Genes: MetaCyc_GHX2_3973_MONOMER or MetaCyc_GHX2_3975_MONOMER or MetaCyc_GHX2_3977_MONOMER

284. MNXR62576_i
   2 H(+) + a reduced hydrogenase 3 <=> an oxidized hydrogenase 3 + H2  (intracellular)

285. hydrogen:ferredoxin oxidoreductase (MNXR56779_i), EC 1.12.7.2, 1.12.99.-
   2 H(+) + reduced ferredoxin <=> oxidized ferredoxin + H2  (intracellular)

286. L-glutamate:ferredoxin oxidoreductase (deaminating) (MNXR61343_i), EC 1.4.7.1
   3 H(+) + NH4(+) + 2 reduced ferredoxin + 2-oxoglutarate <=> 2 oxidized ferredoxin + H2O + L-glutamate  (intracellular)
   Genes: MetaCyc_GHX2_5476_MONOMER or MetaCyc_GHX2_3656_MONOMER or MetaCyc_GHX2_3657_MONOMER

287. MNXR37108_i, EC 6.3.2.17
   a tetrahydrofolate-glutamate + ATP + L-glutamate <=> a tetrahydrofolate-glutamate + ADP + phosphate  (intracellular)
   Genes: MetaCyc_GHX2_4337_MONOMER

288. MNXR61606_i, EC 2.6.1.57
   2-oxoglutarate + aromatic amino acid <=> L-glutamate + an aromatic oxo-acid  (intracellular)
   Genes: MetaCyc_GHX2_4055_MONOMER

289. Formyl-L-methionyl peptide amidohydrolase (MNXR7342_i), EC 3.5.1.88
   H2O + formyl-L-methionyl peptide <=> H(+) + formate + methionyl peptide  (intracellular)
   Genes: MetaCyc_GHX2_2098_MONOMER or MetaCyc_GHX2_72_MONOMER

290. MNXR57577_i, EC 4.1.99.17
   3 H(+) + 5'-deoxyadenosine + formate + L-methionine zwitterion + 4-amino-2-methyl-5-phosphonatomethylpyrimidine(2-) + carbon monoxide <=> S-adenosyl-L-methionine + 5-amino-1-(5-phosphonato-D-ribosyl)imidazol-3-ium  (intracellular)

291. MNXR63742_i
   H(+) + S-adenosyl-L-homocysteine + tacrolimus (anhydrous) <=> 31-O-desmethylFK-506 + S-adenosyl-L-methionine  (intracellular)
   Genes: MetaCyc_GHX2_6004_MONOMER

292. RXN-13826
   precorrin-7: C44H52N4O14 + S-adenosyl-L-methionine <=> precorrin-8X(7-) + S-adenosyl-L-homocysteine + 2 H(+)  (intracellular)
   Genes: MetaCyc_GHX2_6078_MONOMER

293. RXN-13824
   precorrin-6B + S-adenosyl-L-methionine <=> precorrin-7: C44H52N4O14 + S-adenosyl-L-homocysteine + CO(2) + 3 H(+)  (intracellular)
   Genes: MetaCyc_GHX2_6078_MONOMER

294. MNXR36765_i, EC 2.1.1.131
   2 H(+) + precorrin-4(8-) + S-adenosyl-L-homocysteine <=> S-adenosyl-L-methionine + precorrin-3B  (intracellular)
   Genes: MetaCyc_GHX2_2397_MONOMER or MetaCyc_GHX2_6076_MONOMER

295. MNXR37261_i, EC 1.14.13.83
   H2O + NAD(+) + precorrin-3B <=> H(+) + NADH(2-) + precorrin-3A(7-) + dioxygen  (intracellular)
   Genes: MetaCyc_GHX2_6073_MONOMER

296. Dihydrolipoamide:NAD+ oxidoreductase (MNXR55548_i), EC 1.8.1.4
   H(+) + NADH(2-) + lipoamide <=> (R)-dihydrolipoamide + NAD(+)  (intracellular)
   Genes: MetaCyc_GHX2_7222_MONOMER or MetaCyc_GHX2_1827_MONOMER or MetaCyc_GHX2_4014_MONOMER

297. MNXR37188_i, EC 1.1.1.57
   H(+) + NADH(2-) + keto-D-fructuronate <=> D-mannonate + NAD(+)  (intracellular)
   Genes: MetaCyc_GHX2_4411_MONOMER

298. MNXR23091_i, EC 1.2.1.-
   2 H2O + L-1-piperideine-6-carboxylate + NAD(+) <=> H(+) + NADH(2-) + L-2-aminoadipate  (intracellular)
   Genes: MetaCyc_GHX2_4164_MONOMER

299. MNXR22552_i, EC 1.1.1.-
   NADH(2-) + CO(2) + D-ribulose 5-phosphate(2-) <=> 6-phosphonatooxy-D-gluconate + NAD(+)  (intracellular)

300. MNXR21502_i, EC 1.1.1.-
   H(+) + NADH(2-) + 3-dehydrocholate <=> cholate + NAD(+)  (intracellular)
   Genes: MetaCyc_GHX2_4859_MONOMER

301. 3alpha,7alpha,12alpha-trihydroxy-5beta-cholanate:NADP+ 12-oxidoreductase (MNXR7088_i), EC 1.1.1.176
   H(+) + 3alpha,7alpha-dihydroxy-12-oxo-5beta-cholanate + NADPH <=> cholate + NADP(+)  (intracellular)

302. 3alpha,7alpha,12alpha-Trihydroxy-5beta-cholanate:NAD+ 7-oxidoreductase (MNXR6858_i), EC 1.1.1.159
   H(+) + NADH(2-) + 3alpha,12alpha-dihydroxy-7-oxo-5beta-cholanate <=> cholate + NAD(+)  (intracellular)
   Genes: MetaCyc_GHX2_4859_MONOMER

303. MNXR61443_i, EC 1.1.1.178
   H(+) + NADH(2-) + 2-methylacetoacetyl-CoA(4-) <=> 2-methyl-3-hydroxybutyryl-CoA + NAD(+)  (intracellular)
   Genes: MetaCyc_GHX2_7228_MONOMER

304. MNXR64201_i, EC 4.2.1.17
   H2O + 2-methylbut-2-enoyl-CoA <=> 2-methyl-3-hydroxybutyryl-CoA  (intracellular)
   Genes: MetaCyc_GHX2_5742_MONOMER or MetaCyc_GHX2_5317_MONOMER or MetaCyc_GHX2_608_MONOMER or MetaCyc_GHX2_1335_MONOMER or MetaCyc_GHX2_1497_MONOMER or MetaCyc_GHX2_4703_MONOMER or MetaCyc_GHX2_4971_MONOMER

305. (S)-3-methyl-2-oxopentanoate:NAD+ 2-oxidoreductase (CoA-methylbutanoylating) (MNXR32040_i), EC 1.2.1.-, 1.2.1.25
   CoA + (S)-3-methyl-2-oxovalerate + NAD(+) <=> NADH(2-) + CO(2) + 2-methylbutanoyl-CoA  (intracellular)
   Genes: MetaCyc_GHX2_7224_MONOMER

306. MNXR36760_i, EC 1.3.8.5
   an oxidized electron-transfer flavoprotein + 2-methylbutanoyl-CoA <=> a reduced electron-transfer flavoprotein + 2-methylbut-2-enoyl-CoA  (intracellular)

307. MNXR63112_i, EC 1.3.8.7
   an oxidized electron-transfer flavoprotein + decanoyl-CoA <=> a reduced electron-transfer flavoprotein + trans-dec-2-enoyl-CoA  (intracellular)
   Genes: MetaCyc_GHX2_244_MONOMER or MetaCyc_GHX2_607_MONOMER or MetaCyc_GHX2_1405_MONOMER or MetaCyc_GHX2_4175_MONOMER

308. MNXR62459_i, EC 1.3.8.7
   an oxidized electron-transfer flavoprotein + a medium-chain 2,3,4-saturated fatty acyl CoA <=> a reduced electron-transfer flavoprotein + a medium-chain trans-2,3-dehydroacyl-CoA  (intracellular)
   Genes: MetaCyc_GHX2_244_MONOMER or MetaCyc_GHX2_607_MONOMER or MetaCyc_GHX2_1405_MONOMER or MetaCyc_GHX2_4175_MONOMER

309. MNXR61857_i, EC 1.3.8.-
   an oxidized electron-transfer flavoprotein + a 2,3,4-saturated fatty acyl CoA <=> a reduced electron-transfer flavoprotein + a trans-2-enoyl-CoA  (intracellular)
   Genes: MetaCyc_GHX2_244_MONOMER or MetaCyc_GHX2_607_MONOMER or MetaCyc_GHX2_1405_MONOMER or MetaCyc_GHX2_4175_MONOMER

310. MNXR20180_i, EC 1.3.8.1
   crotonoyl-CoA(4-) + a reduced electron-transfer flavoprotein <=> an oxidized electron-transfer flavoprotein + butanoyl-CoA  (intracellular)
   Genes: MetaCyc_GHX2_7151_MONOMER

311. MNXR63858_i, EC 1.3.8.4
   an oxidized electron-transfer flavoprotein + isovaleryl-CoA <=> a reduced electron-transfer flavoprotein + 3-methylcrotonyl-CoA  (intracellular)

312. MNXR24757_i, EC 1.5.8.3
   H2O + an oxidized electron-transfer flavoprotein + sarcosine <=> a reduced electron-transfer flavoprotein + glycine + formaldehyde  (intracellular)

313. methanol:hydrogen-peroxide oxidoreductase (MNXR4427_i), EC 1.11.1.21, 1.11.1.6, 1.11.1.7
   2 H2O + formaldehyde <=> methanol + hydrogen peroxide  (intracellular)
   Genes: Rleg_1662 or Rleg_4726

314. MNXR24752_i, EC 3.1.1.1
   H(+) + methanol + salicylate <=> methyl salicylate + H2O  (intracellular)
   Genes: MetaCyc_GHX2_5668_MONOMER or MetaCyc_GHX2_5926_MONOMER or MetaCyc_GHX2_3272_MONOMER or MetaCyc_GHX2_771_MONOMER

315. MNXR62209_i, EC 3.1.1.1
   H2O + methyl (-)-jasmonate <=> H(+) + methanol + jasmonate  (intracellular)
   Genes: MetaCyc_GHX2_5668_MONOMER or MetaCyc_GHX2_5926_MONOMER or MetaCyc_GHX2_3272_MONOMER or MetaCyc_GHX2_771_MONOMER

316. MNXR21002_i, EC 3.1.1.1
   H(+) + methanol + indole-3-acetate <=> methyl indole-3-acetate + H2O  (intracellular)
   Genes: MetaCyc_GHX2_5668_MONOMER or MetaCyc_GHX2_5926_MONOMER or MetaCyc_GHX2_3272_MONOMER or MetaCyc_GHX2_771_MONOMER

317. MNXR62022_i, EC 3.1.1.61
   methanol + peptidyl-glutamate <=> a protein-L-glutamate--O5-methyl-ester + H2O  (intracellular)
   Genes: MetaCyc_GHX2_338_MONOMER or MetaCyc_GHX2_3597_MONOMER

318. MNXR61903_i, EC 2.1.1.80
   S-adenosyl-L-methionine + peptidyl-glutamate <=> a protein-L-glutamate--O5-methyl-ester + S-adenosyl-L-homocysteine  (intracellular)
   Genes: MetaCyc_GHX2_337_MONOMER or MetaCyc_GHX2_3598_MONOMER

319. MNXR9219_i, EC 2.1.1.196
   2 H(+) + S-adenosyl-L-methionine + cobalt-precorrin-7 <=> CO(2) + S-adenosyl-L-homocysteine + cobalt-precorrin-8x  (intracellular)
   Genes: MetaCyc_GHX2_6078_MONOMER

320. MNXR37818_i
   cobalt-precorrin-8x <=> cobyrinate  (intracellular)
   Genes: MetaCyc_GHX2_6074_MONOMER

321. MNXR17541_i, EC 2.1.1.-
   H(+) + S-adenosyl-L-homocysteine + cobalt-precorrin-7 <=> S-adenosyl-L-methionine + cobalt-precorrin-6B  (intracellular)
   Genes: MetaCyc_GHX2_6078_MONOMER

322. MNXR1262_i
   H(+) + cobalt-precorrin-6A + NADPH <=> cobalt-precorrin-6B + NADP(+)  (intracellular)

323. RXN-14050
   1-pyrroline-3-hydroxy-5-carboxylate + NADP(+) + 2 H2O <=> NADPH + H(+) + 4-hydroxy-L-glutamate: C5H8NO5  (intracellular)
   Genes: MetaCyc_GHX2_4921_MONOMER

324. S-(hydroxymethyl)glutathione:NADP+ oxidoreductase (MNXR8605_i), EC 1.1.1.284
   H(+) + NADPH + S-formylglutathionate(1-) <=> S-(hydroxymethyl)glutathione(1-) + NADP(+)  (intracellular)
   Genes: MetaCyc_GHX2_4893_MONOMER

325. MNXR32947_i, EC 1.1.1.213, 1.1.1.270, 1.1.1.50, 1.1.1.53, 1.3.1.20
   H(+) + NADPH + 17beta-hydroxy-5alpha-androstan-3-one <=> NADP(+) + 5alpha-androstane-3alpha,17beta-diol  (intracellular)
   Genes: MetaCyc_GHX2_4859_MONOMER

326. MNXR61889_i, EC 1.1.1.-
   H(+) + 3-oxo-cholyl-CoA + NADPH <=> choloyl-CoA + NADP(+)  (intracellular)
   Genes: MetaCyc_GHX2_4859_MONOMER

327. MNXR6719_i, EC 1.1.1.128, 1.1.1.264
   H(+) + NADPH + 5-dehydro-D-gluconate <=> L-idonate + NADP(+)  (intracellular)
   Genes: MetaCyc_GHX2_7138_MONOMER

328. MNXR62701_i
   H(+) + NADPH + selenodiglutathione(2-) <=> H(+) + NADP(+) + glutathione + glutathioselenol(1-)  (intracellular)

329. MNXR62674_i, EC 1.8.4.9
   3 H(+) + selenous acid + AMP + glutathione disulfide(2-) <=> 2 H(+) + adenosine 5'-phosphoselenate + 2 glutathione  (intracellular)

330. S-(2-Hydroxyacyl)glutathione hydrolase (MNXR59599_i), EC 3.1.2.6
   H2O + S-(2-hydroxyacyl)glutathione <=> glutathione + 2-hydroxy carboxylate  (intracellular)
   Genes: MetaCyc_GHX2_3924_MONOMER

331. MNXR23894_i
   H(+) + a cis-vaccen-2-enoyl-[acp] + NADPH <=> a cis-vaccenoyl-[acp] + NADP(+)  (intracellular)

332. MNXR37890_i, EC 3.1.2.14
   H(+) + cis-vaccenate + holo-[acyl-carrier protein] <=> a cis-vaccenoyl-[acp] + H2O  (intracellular)

333. MNXR23892_i, EC 1.1.1.100
   H(+) + a 3-oxo-cis-vaccenoyl-[acp] + NADPH <=> a (R)-3-hydroxy-cis-vaccenoyl-[acp] + NADP(+)  (intracellular)

334. MNXR23893_i, EC 4.2.1.59
   a (R)-3-hydroxy-cis-vaccenoyl-[acp] <=> a cis-vaccen-2-enoyl-[acp] + H2O  (intracellular)

335. D-Gluconate:NADP+ 5-oxidoreductase (MNXR7181_i), EC 1.1.1.69
   H(+) + NADPH + 5-dehydro-D-gluconate <=> D-gluconate + NADP(+)  (intracellular)
   Genes: MetaCyc_GHX2_7136_MONOMER or MetaCyc_GHX2_5983_MONOMER or MetaCyc_GHX2_2409_MONOMER

336. MNXR27149_i, EC 1.1.1.-
   H(+) + 3-keto-beta-D-galactose + NADPH <=> beta-D-galactose + NADP(+)  (intracellular)

337. MNXR22116_i, EC 3.2.1.23
   H2O + XXLG xyloglucan oligosaccharide <=> beta-D-galactose + XXXG xyloglucan oligosaccharide  (intracellular)
   Genes: MetaCyc_GHX2_2677_MONOMER

338. MNXR61701_i, EC 3.2.1.23
   H2O + a beta-D-galactoside <=> beta-D-galactose + a non galactosylated galactose acceptor  (intracellular)
   Genes: MetaCyc_GHX2_2677_MONOMER

339. MNXR61892_i, EC 3.2.1.108, 3.2.1.23
   H2O + alpha-lactose <=> beta-D-glucose + beta-D-galactose  (intracellular)
   Genes: MetaCyc_GHX2_2677_MONOMER

340. 3-Ketolactose galactohydrolase (MNXR59713_i), EC 3.2.1.23
   H2O + 3'-ketolactose <=> beta-D-glucose + 3-keto-beta-D-galactose  (intracellular)
   Genes: MetaCyc_GHX2_2677_MONOMER

341. MNXR19762_i, EC 3.2.1.33
   beta-D-glucose + a debranched limit dextrin <=> a limit dextrin with short branches + H2O  (intracellular)
   Genes: MetaCyc_GHX2_6574_MONOMER

342. MNXR63669_i, EC 2.4.1.25
   limit dextrin <=> a limit dextrin with short branches  (intracellular)
   Genes: MetaCyc_GHX2_5175_MONOMER

343. MNXR61961_i, EC 1.1.5.2
   beta-D-glucose + L-glutamine residue <=> an ubiquinol + D-glucono-1,5-lactone  (intracellular)
   Genes: MetaCyc_GHX2_988_MONOMER

344. MNXR63103_i, EC 3.2.1.21
   H2O + linustatin <=> beta-D-glucose + linamarin  (intracellular)
   Genes: MetaCyc_GHX2_3743_MONOMER

345. MNXR63102_i, EC 3.2.1.21
   H2O + (R)-4-hydroxymandelonitrile beta-D-glucoside <=> beta-D-glucose + hydrogen cyanide + 4-hydroxybenzaldehyde  (intracellular)
   Genes: MetaCyc_GHX2_3743_MONOMER

346. cellobiose glucohydrolase (MNXR10073_i), EC 3.2.1.108, 3.2.1.21, 3.2.1.74
   2 beta-D-glucose <=> beta-cellobiose + H2O  (intracellular)
   Genes: MetaCyc_GHX2_3743_MONOMER

347. MNXR49061_i, EC 3.2.1.21
   beta-D-glucose + a non glucosylated glucose acceptor <=> beta-D-glucoside + H2O  (intracellular)
   Genes: MetaCyc_GHX2_3743_MONOMER

348. MNXR23025_i, EC 3.2.1.21
   H2O + cis-beta-D-glucosyl-2-hydroxycinnamate <=> beta-D-glucose + cis-2-coumarate  (intracellular)
   Genes: MetaCyc_GHX2_3743_MONOMER

349. MNXR63104_i, EC 3.2.1.21
   H2O + neolinustatin <=> beta-D-glucose + lotaustralin  (intracellular)
   Genes: MetaCyc_GHX2_3743_MONOMER

350. MNXR22118_i, EC 3.2.1.23
   2 H2O + XLLG xyloglucan oligosaccharide <=> 2 beta-D-galactose + XXXG xyloglucan oligosaccharide  (intracellular)
   Genes: MetaCyc_GHX2_2677_MONOMER

351. MNXR22117_i, EC 3.2.1.23
   H2O + XLXG xyloglucan oligosaccharide <=> beta-D-galactose + XXXG xyloglucan oligosaccharide  (intracellular)
   Genes: MetaCyc_GHX2_2677_MONOMER

352. MNXR8754_i, EC 5.1.3.3, 5.1.3.-
   beta-D-galactose <=> alpha-D-galactose  (intracellular)
   Genes: MetaCyc_GHX2_6718_MONOMER or MetaCyc_GHX2_6971_MONOMER or MetaCyc_GHX2_3804_MONOMER or MetaCyc_GHX2_4184_MONOMER

353. MNXR20373_i, EC 2.7.1.6
   H(+) + alpha-D-galactose 1-phosphate(2-) + ADP <=> ATP + alpha-D-galactose  (intracellular)

354. MNXR61952_i, EC 1.1.1.48
   H(+) + NADH(2-) + D-glucono-1,4-lactone <=> beta-D-galactose + NAD(+)  (intracellular)
   Genes: MetaCyc_GHX2_1226_MONOMER

355. MNXR62107_i, EC 1.8.1.-
   H2O + NAD(+) + a primary alcohol <=> H(+) + NADH(2-) + alkyl hydroperoxide  (intracellular)
   Genes: MetaCyc_GHX2_25_MONOMER or MetaCyc_GHX2_232_MONOMER or MetaCyc_GHX2_887_MONOMER or MetaCyc_GHX2_1565_MONOMER or MetaCyc_GHX2_1986_MONOMER or MetaCyc_GHX2_2146_MONOMER or MetaCyc_GHX2_2687_MONOMER or MetaCyc_GHX2_2802_MONOMER

356. MNXR61450_i, EC 1.11.1.15
   [protein]-disulfide + H2O + a primary alcohol <=> alkyl hydroperoxide + 2 peptidyl-cysteine  (intracellular)
   Genes: MetaCyc_GHX2_3802_MONOMER

357. MNXR63926_i, EC 1.11.1.15
   thioredoxin + alkyl hydroperoxide <=> thioredoxin disulfide + H2O + a primary alcohol  (intracellular)
   Genes: MetaCyc_GHX2_3802_MONOMER

358. alkane,reduced-flavoprotein:oxygen oxidoreductase (RH-hydroxylating) (MNXR59606_i), EC 1.14.14.1
   H2O + an oxidized flavoprotein + a primary alcohol <=> a reduced flavoprotein + A + dioxygen  (intracellular)
   Genes: MetaCyc_GHX2_1346_MONOMER or MetaCyc_GHX2_4366_MONOMER

359. MNXR61707_i, EC 3.2.1.40
   A + alpha-L-rhamnopyranose <=> an α L-rhamnoside + H2O  (intracellular)
   Genes: MetaCyc_GHX2_7253_MONOMER

360. MNXR61703_i, EC 3.2.1.25
   H2O + beta-D-mannoside <=> beta-D-mannose + A  (intracellular)
   Genes: MetaCyc_GHX2_2362_MONOMER

361. MNXR61712_i, EC 3.2.1.52
   an N-acetyl-β-D-hexosaminide + H2O <=> an N-acetyl-β-D-hexosamine + A  (intracellular)
   Genes: MetaCyc_GHX2_5512_MONOMER or MetaCyc_GHX2_5582_MONOMER or MetaCyc_GHX2_1702_MONOMER or MetaCyc_GHX2_3798_MONOMER or MetaCyc_GHX2_4063_MONOMER

362. MNXR19333_i, EC 1.13.12.16
   nitroethane + dioxygen <=> nitrite + acetaldehyde + MNXM9214_i  (intracellular)
   Genes: MetaCyc_GHX2_5739_MONOMER or MetaCyc_GHX2_176_MONOMER

363. fluoroacetaldehyde:L-threonine aldehydetransferase (MNXR8202_i), EC 2.2.1.8
   4-fluoro-L-threonine zwitterion + acetaldehyde <=> L-threonine zwitterion + fluoroacetaldehyde  (intracellular)

364. MNXR21689_i
   fluoroacetaldehyde + glycerone phosphate <=> 5-fluoro-5-deoxy-d-ribulose-1-phosphate  (intracellular)

365. MNXR21688_i, EC 5.3.1.-
   5-fluoro-5-deoxy-D-ribose-1-phosphate <=> 5-fluoro-5-deoxy-d-ribulose-1-phosphate  (intracellular)

366. MNXR1047_i, EC 1.11.1.6
   2 H2O + acetaldehyde <=> hydrogen peroxide + ethanol  (intracellular)
   Genes: MetaCyc_GHX2_4789_MONOMER or MetaCyc_GHX2_6529_MONOMER or MetaCyc_GHX2_1680_MONOMER

367. MNXR23435_i, EC 3.1.3.1
   ethanol + phosphate <=> ethyl phosphate(2-) + H2O  (intracellular)
   Genes: MetaCyc_GHX2_1353_MONOMER or MetaCyc_GHX2_4282_MONOMER

368. MNXR9226_i, EC 3.7.1.12
   H2O + cobalt-precorrin-5A <=> H(+) + cobalt-precorrin-5B + acetaldehyde  (intracellular)

369. MNXR9218_i, EC 2.1.1.195
   2 H(+) + S-adenosyl-L-homocysteine + cobalt-precorrin-6A <=> S-adenosyl-L-methionine + cobalt-precorrin-5B  (intracellular)

370. MNXR37815_i, EC 2.1.1.151
   H(+) + S-adenosyl-L-homocysteine + cobalt-precorrin-3 <=> S-adenosyl-L-methionine + cobalt-precorrin-2  (intracellular)
   Genes: MetaCyc_GHX2_6075_MONOMER

371. MNXR32316_i, EC 2.1.1.152
   H(+) + S-adenosyl-L-homocysteine + acetate + precorrin-6A <=> precorrin-5(8-) + S-adenosyl-L-methionine + H2O  (intracellular)
   Genes: MetaCyc_GHX2_6072_MONOMER

372. MNXR23725_i, EC 2.1.1.64
   H(+) + S-adenosyl-L-homocysteine + ubiquinol-10 <=> S-adenosyl-L-methionine + 3-demethylubiquinol-10  (intracellular)
   Genes: MetaCyc_GHX2_3867_MONOMER

373. MNXR1632_i, EC 2.1.1.64
   H(+) + S-adenosyl-L-homocysteine + ubiquinol-8 <=> S-adenosyl-L-methionine + 3-demethylubiquinol-8  (intracellular)
   Genes: MetaCyc_GHX2_6744_MONOMER or MetaCyc_GHX2_2561_MONOMER or MetaCyc_GHX2_2578_MONOMER or MetaCyc_GHX2_2851_MONOMER or MetaCyc_GHX2_3867_MONOMER

374. MNXR23718_i, EC 2.1.1.64
   H(+) + ubiquinol-7 + S-adenosyl-L-homocysteine <=> S-adenosyl-L-methionine + 3-demethylubiquinol-7  (intracellular)

375. MNXR35271_i, EC 2.1.1.64
   H(+) + S-adenosyl-L-homocysteine + ubiquinol-9 <=> S-adenosyl-L-methionine + 3-demethylubiquinol-9  (intracellular)

376. MNXR13760_i, EC 2.1.1.64
   H(+) + S-adenosyl-L-homocysteine + ubiquinol-6 <=> S-adenosyl-L-methionine + 3-demethylubiquinol-6  (intracellular)
   Genes: MetaCyc_GHX2_3867_MONOMER

377. R02961 (MNXR19359_i), EC 2.1.1.72
   H(+) + DNA-6-Methyl-Amino-Purines + S-adenosyl-L-homocysteine <=> DNA-Adenines + S-adenosyl-L-methionine  (intracellular)
   Genes: MetaCyc_GHX2_3863_MONOMER

378. S-adenosyl-L-methionine:(E)-prop-1-ene-1,2,3-tricarboxylate 2'-O-methyltransferase (MNXR441_i), EC 2.1.1.144
   trans-aconitate(3-) + S-adenosyl-L-methionine <=> S-adenosyl-L-homocysteine + (2E)-3-(methoxycarbonyl)pent-2-enedioate(2-)  (intracellular)
   Genes: MetaCyc_GHX2_949_MONOMER

379. MNXR23773_i, EC 2.1.1.163
   H(+) + menaquinol-10 + S-adenosyl-L-homocysteine <=> S-adenosyl-L-methionine + demethylmenaquinol-10  (intracellular)
   Genes: MetaCyc_GHX2_6225_MONOMER

380. MNXR23702_i, EC 2.1.1.163
   H(+) + menaquinol-9 + S-adenosyl-L-homocysteine <=> S-adenosyl-L-methionine + demethylmenaquinol-9  (intracellular)
   Genes: MetaCyc_GHX2_6225_MONOMER

381. MNXR23774_i, EC 2.1.1.163
   H(+) + menaquinol-11 + S-adenosyl-L-homocysteine <=> S-adenosyl-L-methionine + demethylmenaquinol-11  (intracellular)
   Genes: MetaCyc_GHX2_6225_MONOMER

382. MNXR52141_i, EC 2.1.1.-, 2.1.1.163
   S-adenosyl-L-homocysteine + a menaquinone <=> a demethylmenaquinone + S-adenosyl-L-methionine  (intracellular)
   Genes: MetaCyc_GHX2_6225_MONOMER

383. MNXR62488_i, EC 2.1.1.163
   H(+) + menaquinol-7 + S-adenosyl-L-homocysteine <=> S-adenosyl-L-methionine + demethylmenaquinol-7  (intracellular)
   Genes: MetaCyc_GHX2_6225_MONOMER

384. MNXR63708_i, EC 2.5.1.74
   H(+) + all-trans-Heptaprenyl diphosphate + 1,4-dihydroxy-2-naphthoate <=> diphosphate(3-) + CO(2) + demethylmenaquinol-7  (intracellular)

385. 1-Carboxyvinyl carboxyphosphonate phosphorylmutase (decarboxylating) (MNXR8335_i), EC 2.7.8.23
   H(+) + 1-carboxylatovinyl carboxylatophosphonate(3-) <=> CO(2) + 3-[hydroxy(oxido)phosphoranyl]pyruvate(2-)  (intracellular)
   Genes: MetaCyc_GHX2_84_MONOMER or MetaCyc_GHX2_4047_MONOMER

386. MNXR20389_i, EC 1.4.4.2
   glycine + a [glycine-cleavage complex H protein] N6-lipoyl-L-lysine <=> a [glycine-cleavage complex H protein] N6-aminomethyldihydrolipoyl-L-lysine + CO(2)  (intracellular)
   Genes: MetaCyc_GHX2_2120_MONOMER or MetaCyc_GHX2_2122_MONOMER

387. MNXR11510_i, EC 6.3.4.6
   2 H(+) + urea-1-carboxylate + ADP + phosphate <=> urea + CO(2) + H2O + ATP  (intracellular)
   Genes: MetaCyc_GHX2_7088_MONOMER or MetaCyc_GHX2_6827_MONOMER

388. R03758 (MNXR731_i), EC 1.1.1.103
   2 H(+) + L-2-amino-3-oxobutanoate <=> ammonioacetone + CO(2)  (intracellular)

389. MNXR36778_i, EC 2.3.1.179
   a 3-oxo-cis-vaccenoyl-[acp] + CO(2) + holo-[acyl-carrier protein] <=> a palmitoleoyl-[acp] + a malonyl-[acp]  (intracellular)

390. MNXR37224_i, EC 2.3.1.-
   (KDO)2-(palmitoleoyl)-lipid IVA + holo-[acyl-carrier protein] <=> a palmitoleoyl-[acp] + (KDO)2-lipid IVA  (intracellular)

391. MNXR37888_i, EC 3.1.2.14
   H2O + a palmitoleoyl-[acp] <=> H(+) + holo-[acyl-carrier protein] + palmitoleate  (intracellular)

392. MNXR62757_i, EC 2.3.1.181
   holo-[acyl-carrier protein] + a [glycine-cleavage complex H protein] N6-octanoyl-L-lysine <=> an octanoyl-[acp] + glycine cleavage system lipoyl carrier  (intracellular)
   Genes: MetaCyc_GHX2_2102_MONOMER

393. MNXR37882_i, EC 2.3.1.41
   CO(2) + a 3-oxo-decanoyl-[acp] + holo-[acyl-carrier protein] <=> an octanoyl-[acp] + a malonyl-[acp]  (intracellular)
   Genes: MetaCyc_GHX2_1295_MONOMER

394. MNXR63794_i, EC 2.3.1.41
   H(+) + an octanoyl-[acp] + malonyl-CoA <=> CoA + CO(2) + a 3-oxo-decanoyl-[acp]  (intracellular)
   Genes: MetaCyc_GHX2_4975_MONOMER or MetaCyc_GHX2_1295_MONOMER

395. MNXR23871_i, EC 1.1.1.100
   H(+) + NADPH + a 3-oxo-decanoyl-[acp] <=> NADP(+) + an (R)-3-hydroxydecanoyl-[acp]  (intracellular)

396. MNXR20342_i, EC 4.2.1.59
   H2O + a trans-Δ2-decenoyl-[acp] <=> an (R)-3-hydroxydecanoyl-[acp]  (intracellular)

397. MNXR32099_i, EC 1.3.1.54
   H(+) + NADPH + precorrin-6A <=> NADP(+) + precorrin-6B  (intracellular)
   Genes: MetaCyc_GHX2_6077_MONOMER

398. MNXR23882_i, EC 1.1.1.100
   H(+) + NADPH + a 3-oxo-palmitoyl-[acp] <=> an (R)-3-hydroxypalmitoyl-[acp] + NADP(+)  (intracellular)

399. MNXR20008_i, EC 4.2.1.59
   H2O + a trans hexadecenoyl-[acp] <=> an (R)-3-hydroxypalmitoyl-[acp]  (intracellular)

400. MNXR23878_i, EC 1.1.1.100
   H(+) + NADPH + a 3-oxo-myristoyl-[acp] <=> NADP(+) + an (3R)-3-hydroxymyristoyl-[acp]  (intracellular)

401. MNXR38095_i, EC 2.3.1.129
   UDP-N-acetyl-alpha-D-glucosamine(2-) + an (3R)-3-hydroxymyristoyl-[acp] <=> UDP-3-O-[(3R)-3-hydroxytetradecanoyl]-N-acetyl-alpha-D-glucosamine + holo-[acyl-carrier protein]  (intracellular)
   Genes: MetaCyc_GHX2_1812_MONOMER

402. acyl-ACP:1-acyl-sn-glycerol-3-phosphate 2-O-acyltransferase (MNXR61131_i), EC 2.3.1.51
   a 1,2-diacylglycerol-3-phosphate + holo-[acyl-carrier protein] <=> 1-acyl-sn-glycerol 3-phosphate + acyl-[acyl-carrier protein]  (intracellular)

403. acyl-ACP:sn-glycerol-3-phosphate 1-O-acyltransferase (MNXR61130_i), EC 2.3.1.15
   sn-glycerol 3-phosphate(2-) + acyl-[acyl-carrier protein] <=> 1-acyl-sn-glycerol 3-phosphate + holo-[acyl-carrier protein]  (intracellular)
   Genes: MetaCyc_GHX2_1294_MONOMER or MetaCyc_GHX2_1402_MONOMER

404. MNXR37884_i, EC 2.3.1.41
   CO(2) + a 3-oxo-myristoyl-[acp] + holo-[acyl-carrier protein] <=> a dodecanoyl-[acp] + a malonyl-[acp]  (intracellular)
   Genes: MetaCyc_GHX2_1295_MONOMER

405. MNXR37881_i, EC 2.3.1.41
   CO(2) + a 3-oxo-octanoyl-[acp] + holo-[acyl-carrier protein] <=> a malonyl-[acp] + a hexanoyl-[acp]  (intracellular)
   Genes: MetaCyc_GHX2_1295_MONOMER

406. MNXR24531_i, EC 2.3.1.41
   CoA + CO(2) + a 3-oxo-behenoyl-[acp] <=> icosanoyl-CoA(4-) + a malonyl-[acp]  (intracellular)
   Genes: MetaCyc_GHX2_4975_MONOMER or MetaCyc_GHX2_4439_MONOMER or MetaCyc_GHX2_1295_MONOMER

407. MNXR37883_i, EC 2.3.1.41
   CO(2) + a 3-oxo-dodecanoyl-[acp] + holo-[acyl-carrier protein] <=> a decanoyl-[acp] + a malonyl-[acp]  (intracellular)
   Genes: MetaCyc_GHX2_1295_MONOMER

408. MNXR63795_i, EC 2.3.1.41
   H(+) + a decanoyl-[acp] + malonyl-CoA <=> CoA + CO(2) + a 3-oxo-dodecanoyl-[acp]  (intracellular)
   Genes: MetaCyc_GHX2_4975_MONOMER or MetaCyc_GHX2_1295_MONOMER

409. MNXR23874_i, EC 1.1.1.100
   H(+) + NADPH + a 3-oxo-dodecanoyl-[acp] <=> a (R)-3-hydroxydodecanoyl-[acp] + NADP(+)  (intracellular)

410. MNXR23875_i, EC 4.2.1.59
   H2O + a trans dodec-2-enoyl-[acp] <=> a (R)-3-hydroxydodecanoyl-[acp]  (intracellular)

411. MNXR23868_i, EC 1.1.1.100
   H(+) + NADPH + a 3-oxo-octanoyl-[acp] <=> a (R)-3-hydroxyoctanoyl-[acp] + NADP(+)  (intracellular)

412. MNXR20007_i, EC 4.2.1.59
   H2O + a trans oct-2-enoyl-[acp] <=> a (R)-3-hydroxyoctanoyl-[acp]  (intracellular)

413. MNXR23861_i, EC 1.1.1.100
   H(+) + NADPH + an acetoacetyl-[acp] <=> NADP(+) + a (R)-3-hydroxybutanoyl-[acp]  (intracellular)

414. MNXR20006_i, EC 4.2.1.59
   H2O + a crotonyl-[acp] <=> a (R)-3-hydroxybutanoyl-[acp]  (intracellular)

415. MNXR23864_i, EC 1.1.1.100
   H(+) + NADPH + a 3-oxo-hexanoyl-[acp] <=> an (R)-3-hydroxyhexanoyl-[acp] + NADP(+)  (intracellular)

416. MNXR23865_i, EC 4.2.1.59
   H2O + a trans hex-2-enoyl-[acp] <=> an (R)-3-hydroxyhexanoyl-[acp]  (intracellular)

417. Hg:NADP+ oxidoreductase (MNXR7463_i), EC 1.16.1.1
   H(+) + mercury(0) + NADP(+) <=> Hg(2+) + NADPH  (intracellular)
   Genes: MetaCyc_GHX2_5643_MONOMER